Carnitine shuttle (cytosolic) in Homo sapiens (part 1 of 2)
Subsystem of ecModel_batch (SysBioChalmers/EnzymeConstrained_humanModels), a genome-scale metabolic model of Homo sapiens. It holds 440 reactions and 3 genes.

1. (arm)
   butyryl-CoA + L-carnitine => pmet_HMR_0159  (cytosol)
   Genes: CPT1A or CPT1C or CPT1B

2. (No1)
   pmet_HMR_0159 [cytosol] + 0.0057438 prot_P50416 [extracellular] => CoA [cytosol] + O-butanoylcarnitine [cytosol]
   Genes: CPT1A

3. (reversible) (arm)
   CoA + O-butanoylcarnitine => pmet_HMR_0159_REV  (cytosol)
   Genes: CPT1A or CPT1C or CPT1B

4. (reversible) (No1)
   0.0057438 prot_P50416 [extracellular] + pmet_HMR_0159_REV [cytosol] => butyryl-CoA [cytosol] + L-carnitine [cytosol]
   Genes: CPT1A

5. (arm)
   (9E)-tetradecenoyl-CoA + L-carnitine => pmet_HMR_2611  (cytosol)
   Genes: CPT1A or CPT1C or CPT1B

6. (No1)
   0.0057438 prot_P50416 [extracellular] + pmet_HMR_2611 [cytosol] => CoA [cytosol] + tetradecenoylcarnitine(5) [cytosol]
   Genes: CPT1A

7. (reversible) (arm)
   CoA + tetradecenoylcarnitine(5) => pmet_HMR_2611_REV  (cytosol)
   Genes: CPT1A or CPT1C or CPT1B

8. (reversible) (No1)
   0.0057438 prot_P50416 [extracellular] + pmet_HMR_2611_REV [cytosol] => (9E)-tetradecenoyl-CoA [cytosol] + L-carnitine [cytosol]
   Genes: CPT1A

9. (arm)
   (7Z)-tetradecenoyl-CoA + L-carnitine => pmet_HMR_2614  (cytosol)
   Genes: CPT1A or CPT1C or CPT1B

10. (No1)
   0.0057438 prot_P50416 [extracellular] + pmet_HMR_2614 [cytosol] => CoA [cytosol] + tetradecenoylcarnitine(7) [cytosol]
   Genes: CPT1A

11. (reversible) (arm)
   CoA + tetradecenoylcarnitine(7) => pmet_HMR_2614_REV  (cytosol)
   Genes: CPT1A or CPT1C or CPT1B

12. (reversible) (No1)
   0.0057438 prot_P50416 [extracellular] + pmet_HMR_2614_REV [cytosol] => (7Z)-tetradecenoyl-CoA [cytosol] + L-carnitine [cytosol]
   Genes: CPT1A

13. (arm)
   5-tetradecenoyl-CoA + L-carnitine => pmet_HMR_2620  (cytosol)
   Genes: CPT1A or CPT1C or CPT1B

14. (No1)
   0.0057438 prot_P50416 [extracellular] + pmet_HMR_2620 [cytosol] => CoA [cytosol] + tetradecenoylcarnitine(9) [cytosol]
   Genes: CPT1A

15. (reversible) (arm)
   CoA + tetradecenoylcarnitine(9) => pmet_HMR_2620_REV  (cytosol)
   Genes: CPT1A or CPT1C or CPT1B

16. (reversible) (No1)
   0.0057438 prot_P50416 [extracellular] + pmet_HMR_2620_REV [cytosol] => 5-tetradecenoyl-CoA [cytosol] + L-carnitine [cytosol]
   Genes: CPT1A

17. (arm)
   7-hexadecenoyl-CoA + L-carnitine => pmet_HMR_2633  (cytosol)
   Genes: CPT1A or CPT1C or CPT1B

18. (No1)
   0.0057438 prot_P50416 [extracellular] + pmet_HMR_2633 [cytosol] => CoA [cytosol] + hexadecenoylcarnitine(9) [cytosol]
   Genes: CPT1A

19. (reversible) (arm)
   CoA + hexadecenoylcarnitine(9) => pmet_HMR_2633_REV  (cytosol)
   Genes: CPT1A or CPT1C or CPT1B

20. (reversible) (No1)
   0.0057438 prot_P50416 [extracellular] + pmet_HMR_2633_REV [cytosol] => 7-hexadecenoyl-CoA [cytosol] + L-carnitine [cytosol]
   Genes: CPT1A

21. (arm)
   (10Z)-heptadecenoyl-CoA + L-carnitine => pmet_HMR_2648  (cytosol)
   Genes: CPT1A or CPT1C or CPT1B

22. (No1)
   0.0057438 prot_P50416 [extracellular] + pmet_HMR_2648 [cytosol] => CoA [cytosol] + heptadecenoylcarnitine(7) [cytosol]
   Genes: CPT1A

23. (reversible) (arm)
   CoA + heptadecenoylcarnitine(7) => pmet_HMR_2648_REV  (cytosol)
   Genes: CPT1A or CPT1C or CPT1B

24. (reversible) (No1)
   0.0057438 prot_P50416 [extracellular] + pmet_HMR_2648_REV [cytosol] => (10Z)-heptadecenoyl-CoA [cytosol] + L-carnitine [cytosol]
   Genes: CPT1A

25. (arm)
   9-heptadecenoyl-CoA + L-carnitine => pmet_HMR_2651  (cytosol)
   Genes: CPT1A or CPT1C or CPT1B

26. (No1)
   0.0057438 prot_P50416 [extracellular] + pmet_HMR_2651 [cytosol] => CoA [cytosol] + heptadecenoylcarnitine(8) [cytosol]
   Genes: CPT1A

27. (reversible) (arm)
   CoA + heptadecenoylcarnitine(8) => pmet_HMR_2651_REV  (cytosol)
   Genes: CPT1A or CPT1C or CPT1B

28. (reversible) (No1)
   0.0057438 prot_P50416 [extracellular] + pmet_HMR_2651_REV [cytosol] => 9-heptadecenoyl-CoA [cytosol] + L-carnitine [cytosol]
   Genes: CPT1A

29. (arm)
   (13Z)-octadecenoyl-CoA + L-carnitine => pmet_HMR_2657  (cytosol)
   Genes: CPT1A or CPT1C or CPT1B

30. (No1)
   0.0057438 prot_P50416 [extracellular] + pmet_HMR_2657 [cytosol] => CoA [cytosol] + octadecenoylcarnitine(5) [cytosol]
   Genes: CPT1A

31. (reversible) (arm)
   CoA + octadecenoylcarnitine(5) => pmet_HMR_2657_REV  (cytosol)
   Genes: CPT1A or CPT1C or CPT1B

32. (reversible) (No1)
   0.0057438 prot_P50416 [extracellular] + pmet_HMR_2657_REV [cytosol] => (13Z)-octadecenoyl-CoA [cytosol] + L-carnitine [cytosol]
   Genes: CPT1A

33. (arm)
   (9E)-octadecenoyl-CoA + L-carnitine => pmet_HMR_2666  (cytosol)
   Genes: CPT1A or CPT1C or CPT1B

34. (No1)
   0.0057438 prot_P50416 [extracellular] + pmet_HMR_2666 [cytosol] => (9E)-octadecenoylcarnitine [cytosol] + CoA [cytosol]
   Genes: CPT1A

35. (reversible) (arm)
   (9E)-octadecenoylcarnitine + CoA => pmet_HMR_2666_REV  (cytosol)
   Genes: CPT1A or CPT1C or CPT1B

36. (reversible) (No1)
   0.0057438 prot_P50416 [extracellular] + pmet_HMR_2666_REV [cytosol] => (9E)-octadecenoyl-CoA [cytosol] + L-carnitine [cytosol]
   Genes: CPT1A

37. (arm)
   (7Z)-octadecenoyl-CoA + L-carnitine => pmet_HMR_2669  (cytosol)
   Genes: CPT1A or CPT1C or CPT1B

38. (No1)
   0.0057438 prot_P50416 [extracellular] + pmet_HMR_2669 [cytosol] => CoA [cytosol] + octadecenoylcarnitine(11) [cytosol]
   Genes: CPT1A

39. (reversible) (arm)
   CoA + octadecenoylcarnitine(11) => pmet_HMR_2669_REV  (cytosol)
   Genes: CPT1A or CPT1C or CPT1B

40. (reversible) (No1)
   0.0057438 prot_P50416 [extracellular] + pmet_HMR_2669_REV [cytosol] => (7Z)-octadecenoyl-CoA [cytosol] + L-carnitine [cytosol]
   Genes: CPT1A

41. (arm)
   (6Z,9Z)-octadecadienoyl-CoA + L-carnitine => pmet_HMR_2672  (cytosol)
   Genes: CPT1A or CPT1C or CPT1B

42. (No1)
   0.0057438 prot_P50416 [extracellular] + pmet_HMR_2672 [cytosol] => (6Z,9Z)-octadecadienoylcarnitine [cytosol] + CoA [cytosol]
   Genes: CPT1A

43. (reversible) (arm)
   (6Z,9Z)-octadecadienoylcarnitine + CoA => pmet_HMR_2672_REV  (cytosol)
   Genes: CPT1A or CPT1C or CPT1B

44. (reversible) (No1)
   0.0057438 prot_P50416 [extracellular] + pmet_HMR_2672_REV [cytosol] => (6Z,9Z)-octadecadienoyl-CoA [cytosol] + L-carnitine [cytosol]
   Genes: CPT1A

45. (arm)
   (13Z)-eicosenoyl-CoA + L-carnitine => pmet_HMR_2681  (cytosol)
   Genes: CPT1A or CPT1C or CPT1B

46. (No1)
   0.0057438 prot_P50416 [extracellular] + pmet_HMR_2681 [cytosol] => CoA [cytosol] + eicosenoylcarnitine(7) [cytosol]
   Genes: CPT1A

47. (reversible) (arm)
   CoA + eicosenoylcarnitine(7) => pmet_HMR_2681_REV  (cytosol)
   Genes: CPT1A or CPT1C or CPT1B

48. (reversible) (No1)
   0.0057438 prot_P50416 [extracellular] + pmet_HMR_2681_REV [cytosol] => (13Z)-eicosenoyl-CoA [cytosol] + L-carnitine [cytosol]
   Genes: CPT1A

49. (arm)
   (11Z)-eicosenoyl-CoA + L-carnitine => pmet_HMR_2684  (cytosol)
   Genes: CPT1A or CPT1C or CPT1B

50. (No1)
   0.0057438 prot_P50416 [extracellular] + pmet_HMR_2684 [cytosol] => CoA [cytosol] + eicosenoylcarnitine(9) [cytosol]
   Genes: CPT1A

51. (reversible) (arm)
   CoA + eicosenoylcarnitine(9) => pmet_HMR_2684_REV  (cytosol)
   Genes: CPT1A or CPT1C or CPT1B

52. (reversible) (No1)
   0.0057438 prot_P50416 [extracellular] + pmet_HMR_2684_REV [cytosol] => (11Z)-eicosenoyl-CoA [cytosol] + L-carnitine [cytosol]
   Genes: CPT1A

53. (arm)
   9-eicosenoyl-CoA + L-carnitine => pmet_HMR_2687  (cytosol)
   Genes: CPT1A or CPT1C or CPT1B

54. (No1)
   0.0057438 prot_P50416 [extracellular] + pmet_HMR_2687 [cytosol] => CoA [cytosol] + eicosenoylcarnitine(11) [cytosol]
   Genes: CPT1A

55. (reversible) (arm)
   CoA + eicosenoylcarnitine(11) => pmet_HMR_2687_REV  (cytosol)
   Genes: CPT1A or CPT1C or CPT1B

56. (reversible) (No1)
   0.0057438 prot_P50416 [extracellular] + pmet_HMR_2687_REV [cytosol] => 9-eicosenoyl-CoA [cytosol] + L-carnitine [cytosol]
   Genes: CPT1A

57. (arm)
   (8Z,11Z)-eicosadienoyl-CoA + L-carnitine => pmet_HMR_2690  (cytosol)
   Genes: CPT1A or CPT1C or CPT1B

58. (No1)
   0.0057438 prot_P50416 [extracellular] + pmet_HMR_2690 [cytosol] => (8Z,11Z)-eicosadienoylcarnitine [cytosol] + CoA [cytosol]
   Genes: CPT1A

59. (reversible) (arm)
   (8Z,11Z)-eicosadienoylcarnitine + CoA => pmet_HMR_2690_REV  (cytosol)
   Genes: CPT1A or CPT1C or CPT1B

60. (reversible) (No1)
   0.0057438 prot_P50416 [extracellular] + pmet_HMR_2690_REV [cytosol] => (8Z,11Z)-eicosadienoyl-CoA [cytosol] + L-carnitine [cytosol]
   Genes: CPT1A

61. (arm)
   (5Z,8Z,11Z)-eicosatrienoyl-CoA + L-carnitine => pmet_HMR_2693  (cytosol)
   Genes: CPT1A or CPT1C or CPT1B

62. (No1)
   0.0057438 prot_P50416 [extracellular] + pmet_HMR_2693 [cytosol] => (5Z,8Z,11Z)-eicosatrienoylcarnitine [cytosol] + CoA [cytosol]
   Genes: CPT1A

63. (reversible) (arm)
   (5Z,8Z,11Z)-eicosatrienoylcarnitine + CoA => pmet_HMR_2693_REV  (cytosol)
   Genes: CPT1A or CPT1C or CPT1B

64. (reversible) (No1)
   0.0057438 prot_P50416 [extracellular] + pmet_HMR_2693_REV [cytosol] => (5Z,8Z,11Z)-eicosatrienoyl-CoA [cytosol] + L-carnitine [cytosol]
   Genes: CPT1A

65. (arm)
   (13Z)-docosenoyl-CoA + L-carnitine => pmet_HMR_2705  (cytosol)
   Genes: CPT1A or CPT1C or CPT1B

66. (No1)
   0.0057438 prot_P50416 [extracellular] + pmet_HMR_2705 [cytosol] => CoA [cytosol] + docosenoylcarnitine [cytosol]
   Genes: CPT1A

67. (reversible) (arm)
   CoA + docosenoylcarnitine => pmet_HMR_2705_REV  (cytosol)
   Genes: CPT1A or CPT1C or CPT1B

68. (reversible) (No1)
   0.0057438 prot_P50416 [extracellular] + pmet_HMR_2705_REV [cytosol] => (13Z)-docosenoyl-CoA [cytosol] + L-carnitine [cytosol]
   Genes: CPT1A

69. (arm)
   (11Z)-docosenoyl-CoA + L-carnitine => pmet_HMR_2708  (cytosol)
   Genes: CPT1A or CPT1C or CPT1B

70. (No1)
   0.0057438 prot_P50416 [extracellular] + pmet_HMR_2708 [cytosol] => CoA [cytosol] + docosenoylcarnitine(11) [cytosol]
   Genes: CPT1A

71. (reversible) (arm)
   CoA + docosenoylcarnitine(11) => pmet_HMR_2708_REV  (cytosol)
   Genes: CPT1A or CPT1C or CPT1B

72. (reversible) (No1)
   0.0057438 prot_P50416 [extracellular] + pmet_HMR_2708_REV [cytosol] => (11Z)-docosenoyl-CoA [cytosol] + L-carnitine [cytosol]
   Genes: CPT1A

73. (arm)
   (6Z,9Z,12Z,15Z)-octadecatetraenoyl-CoA + L-carnitine => pmet_HMR_2714  (cytosol)
   Genes: CPT1A or CPT1C or CPT1B

74. (No1)
   0.0057438 prot_P50416 [extracellular] + pmet_HMR_2714 [cytosol] => (6Z,9Z,12Z,15Z)-octadecatetraenoylcarnitine [cytosol] + CoA [cytosol]
   Genes: CPT1A

75. (reversible) (arm)
   (6Z,9Z,12Z,15Z)-octadecatetraenoylcarnitine + CoA => pmet_HMR_2714_REV  (cytosol)
   Genes: CPT1A or CPT1C or CPT1B

76. (reversible) (No1)
   0.0057438 prot_P50416 [extracellular] + pmet_HMR_2714_REV [cytosol] => (6Z,9Z,12Z,15Z)-octadecatetraenoyl-CoA [cytosol] + L-carnitine [cytosol]
   Genes: CPT1A

77. (arm)
   (8Z,11Z,14Z,17Z)-eicosatetraenoyl-CoA + L-carnitine => pmet_HMR_2717  (cytosol)
   Genes: CPT1A or CPT1C or CPT1B

78. (No1)
   0.0057438 prot_P50416 [extracellular] + pmet_HMR_2717 [cytosol] => (8Z,11Z,14Z,17Z)-eicosatetraenoylcarnitine [cytosol] + CoA [cytosol]
   Genes: CPT1A

79. (reversible) (arm)
   (8Z,11Z,14Z,17Z)-eicosatetraenoylcarnitine + CoA => pmet_HMR_2717_REV  (cytosol)
   Genes: CPT1A or CPT1C or CPT1B

80. (reversible) (No1)
   0.0057438 prot_P50416 [extracellular] + pmet_HMR_2717_REV [cytosol] => (8Z,11Z,14Z,17Z)-eicosatetraenoyl-CoA [cytosol] + L-carnitine [cytosol]
   Genes: CPT1A

81. (arm)
   (5Z,8Z,11Z,14Z,17Z)-eicosapentaenoyl-CoA + L-carnitine => pmet_HMR_2720  (cytosol)
   Genes: CPT1A or CPT1C or CPT1B

82. (No1)
   0.0057438 prot_P50416 [extracellular] + pmet_HMR_2720 [cytosol] => (5Z,8Z,11Z,14Z,17Z)-eicosapentaenoylcarnitine [cytosol] + CoA [cytosol]
   Genes: CPT1A

83. (reversible) (arm)
   (5Z,8Z,11Z,14Z,17Z)-eicosapentaenoylcarnitine + CoA => pmet_HMR_2720_REV  (cytosol)
   Genes: CPT1A or CPT1C or CPT1B

84. (reversible) (No1)
   0.0057438 prot_P50416 [extracellular] + pmet_HMR_2720_REV [cytosol] => (5Z,8Z,11Z,14Z,17Z)-eicosapentaenoyl-CoA [cytosol] + L-carnitine [cytosol]
   Genes: CPT1A

85. (arm)
   (7Z,10Z,13Z,16Z,19Z)-docosapentaenoyl-CoA + L-carnitine => pmet_HMR_2726  (cytosol)
   Genes: CPT1A or CPT1C or CPT1B

86. (No1)
   0.0057438 prot_P50416 [extracellular] + pmet_HMR_2726 [cytosol] => (7Z,10Z,13Z,16Z,19Z)-docosapentaenoylcarnitine [cytosol] + CoA [cytosol]
   Genes: CPT1A

87. (reversible) (arm)
   (7Z,10Z,13Z,16Z,19Z)-docosapentaenoylcarnitine + CoA => pmet_HMR_2726_REV  (cytosol)
   Genes: CPT1A or CPT1C or CPT1B

88. (reversible) (No1)
   0.0057438 prot_P50416 [extracellular] + pmet_HMR_2726_REV [cytosol] => (7Z,10Z,13Z,16Z,19Z)-docosapentaenoyl-CoA [cytosol] + L-carnitine [cytosol]
   Genes: CPT1A

89. (arm)
   (4Z,7Z,10Z,13Z,16Z,19Z)-docosahexaenoyl-CoA + L-carnitine => pmet_HMR_2730  (cytosol)
   Genes: CPT1A or CPT1C or CPT1B

90. (No1)
   0.0057438 prot_P50416 [extracellular] + pmet_HMR_2730 [cytosol] => CoA [cytosol] + docosahexaenoylcarnitine [cytosol]
   Genes: CPT1A

91. (reversible) (arm)
   CoA + docosahexaenoylcarnitine => pmet_HMR_2730_REV  (cytosol)
   Genes: CPT1A or CPT1C or CPT1B

92. (reversible) (No1)
   0.0057438 prot_P50416 [extracellular] + pmet_HMR_2730_REV [cytosol] => (4Z,7Z,10Z,13Z,16Z,19Z)-docosahexaenoyl-CoA [cytosol] + L-carnitine [cytosol]
   Genes: CPT1A

93. (arm)
   (11Z,14Z,17Z)-eicosatrienoyl-CoA + L-carnitine => pmet_HMR_2733  (cytosol)
   Genes: CPT1A or CPT1C or CPT1B

94. (No1)
   0.0057438 prot_P50416 [extracellular] + pmet_HMR_2733 [cytosol] => (11Z,14Z,17Z)-eicosatrienoylcarnitine [cytosol] + CoA [cytosol]
   Genes: CPT1A

95. (reversible) (arm)
   (11Z,14Z,17Z)-eicosatrienoylcarnitine + CoA => pmet_HMR_2733_REV  (cytosol)
   Genes: CPT1A or CPT1C or CPT1B

96. (reversible) (No1)
   0.0057438 prot_P50416 [extracellular] + pmet_HMR_2733_REV [cytosol] => (11Z,14Z,17Z)-eicosatrienoyl-CoA [cytosol] + L-carnitine [cytosol]
   Genes: CPT1A

97. (arm)
   13,16,19-docosatrienoyl-CoA + L-carnitine => pmet_HMR_2736  (cytosol)
   Genes: CPT1A or CPT1C or CPT1B

98. (No1)
   0.0057438 prot_P50416 [extracellular] + pmet_HMR_2736 [cytosol] => 13,16,19-docosatrienoylcarnitine [cytosol] + CoA [cytosol]
   Genes: CPT1A

99. (reversible) (arm)
   13,16,19-docosatrienoylcarnitine + CoA => pmet_HMR_2736_REV  (cytosol)
   Genes: CPT1A or CPT1C or CPT1B

100. (reversible) (No1)
   0.0057438 prot_P50416 [extracellular] + pmet_HMR_2736_REV [cytosol] => 13,16,19-docosatrienoyl-CoA [cytosol] + L-carnitine [cytosol]
   Genes: CPT1A

101. (arm)
   10,13,16,19-docosatetraenoyl-CoA + L-carnitine => pmet_HMR_2739  (cytosol)
   Genes: CPT1A or CPT1C or CPT1B

102. (No1)
   0.0057438 prot_P50416 [extracellular] + pmet_HMR_2739 [cytosol] => 10,13,16,19-docosatetraenoylcarnitine [cytosol] + CoA [cytosol]
   Genes: CPT1A

103. (reversible) (arm)
   10,13,16,19-docosatetraenoylcarnitine + CoA => pmet_HMR_2739_REV  (cytosol)
   Genes: CPT1A or CPT1C or CPT1B

104. (reversible) (No1)
   0.0057438 prot_P50416 [extracellular] + pmet_HMR_2739_REV [cytosol] => 10,13,16,19-docosatetraenoyl-CoA [cytosol] + L-carnitine [cytosol]
   Genes: CPT1A

105. (arm)
   (7Z,10Z,13Z,16Z)-docosatetraenoyl-CoA + L-carnitine => pmet_HMR_2759  (cytosol)
   Genes: CPT1A or CPT1C or CPT1B

106. (No1)
   0.0057438 prot_P50416 [extracellular] + pmet_HMR_2759 [cytosol] => CoA [cytosol] + ocosatetraenoylcarnitine [cytosol]
   Genes: CPT1A

107. (reversible) (arm)
   CoA + ocosatetraenoylcarnitine => pmet_HMR_2759_REV  (cytosol)
   Genes: CPT1A or CPT1C or CPT1B

108. (reversible) (No1)
   0.0057438 prot_P50416 [extracellular] + pmet_HMR_2759_REV [cytosol] => (7Z,10Z,13Z,16Z)-docosatetraenoyl-CoA [cytosol] + L-carnitine [cytosol]
   Genes: CPT1A

109. (arm)
   (4Z,7Z,10Z,13Z,16Z)-docosapentaenoyl-CoA + L-carnitine => pmet_HMR_2762  (cytosol)
   Genes: CPT1A or CPT1C or CPT1B

110. (No1)
   0.0057438 prot_P50416 [extracellular] + pmet_HMR_2762 [cytosol] => (4Z,7Z,10Z,13Z,16Z)-docosapentaenoylcarnitine [cytosol] + CoA [cytosol]
   Genes: CPT1A

111. (reversible) (arm)
   (4Z,7Z,10Z,13Z,16Z)-docosapentaenoylcarnitine + CoA => pmet_HMR_2762_REV  (cytosol)
   Genes: CPT1A or CPT1C or CPT1B

112. (reversible) (No1)
   0.0057438 prot_P50416 [extracellular] + pmet_HMR_2762_REV [cytosol] => (4Z,7Z,10Z,13Z,16Z)-docosapentaenoyl-CoA [cytosol] + L-carnitine [cytosol]
   Genes: CPT1A

113. (arm)
   (11Z,14Z)-eicosadienoyl-CoA + L-carnitine => pmet_HMR_2768  (cytosol)
   Genes: CPT1A or CPT1C or CPT1B

114. (No1)
   0.0057438 prot_P50416 [extracellular] + pmet_HMR_2768 [cytosol] => CoA [cytosol] + eicosadienoylcarnitine [cytosol]
   Genes: CPT1A

115. (reversible) (arm)
   CoA + eicosadienoylcarnitine => pmet_HMR_2768_REV  (cytosol)
   Genes: CPT1A or CPT1C or CPT1B

116. (reversible) (No1)
   0.0057438 prot_P50416 [extracellular] + pmet_HMR_2768_REV [cytosol] => (11Z,14Z)-eicosadienoyl-CoA [cytosol] + L-carnitine [cytosol]
   Genes: CPT1A

117. (arm)
   (13Z,16Z)-docosadienoyl-CoA + L-carnitine => pmet_HMR_2771  (cytosol)
   Genes: CPT1A or CPT1C or CPT1B

118. (No1)
   0.0057438 prot_P50416 [extracellular] + pmet_HMR_2771 [cytosol] => (13Z,16Z)-docosadienoylcarnitine [cytosol] + CoA [cytosol] + H+ [cytosol]
   Genes: CPT1A

119. (reversible) (arm)
   (13Z,16Z)-docosadienoylcarnitine + CoA + H+ => pmet_HMR_2771_REV  (cytosol)
   Genes: CPT1A or CPT1C or CPT1B

120. (reversible) (No1)
   0.0057438 prot_P50416 [extracellular] + pmet_HMR_2771_REV [cytosol] => (13Z,16Z)-docosadienoyl-CoA [cytosol] + L-carnitine [cytosol]
   Genes: CPT1A

121. (arm)
   10,13,16-docosatrienoyl-CoA + L-carnitine => pmet_HMR_2774  (cytosol)
   Genes: CPT1A or CPT1C or CPT1B

122. (No1)
   0.0057438 prot_P50416 [extracellular] + pmet_HMR_2774 [cytosol] => 10,13,16-docosatrienoylcarnitine [cytosol] + CoA [cytosol]
   Genes: CPT1A

123. (reversible) (arm)
   10,13,16-docosatrienoylcarnitine + CoA => pmet_HMR_2774_REV  (cytosol)
   Genes: CPT1A or CPT1C or CPT1B

124. (reversible) (No1)
   0.0057438 prot_P50416 [extracellular] + pmet_HMR_2774_REV [cytosol] => 10,13,16-docosatrienoyl-CoA [cytosol] + L-carnitine [cytosol]
   Genes: CPT1A

125. (arm)
   12,15,18,21-tetracosatetraenoyl-CoA + L-carnitine => pmet_HMR_2877  (cytosol)
   Genes: CPT1A or CPT1C or CPT1B

126. (No1)
   0.0057438 prot_P50416 [extracellular] + pmet_HMR_2877 [cytosol] => 12,15,18,21-tetracosatetraenoylcarnitine [cytosol] + CoA [cytosol]
   Genes: CPT1A

127. (reversible) (arm)
   12,15,18,21-tetracosatetraenoylcarnitine + CoA => pmet_HMR_2877_REV  (cytosol)
   Genes: CPT1A or CPT1C or CPT1B

128. (reversible) (No1)
   0.0057438 prot_P50416 [extracellular] + pmet_HMR_2877_REV [cytosol] => 12,15,18,21-tetracosatetraenoyl-CoA [cytosol] + L-carnitine [cytosol]
   Genes: CPT1A

129. (reversible) (arm)
   acetyl-CoA + L-carnitine => pmet_HMR_2591_REV  (cytosol)
   Genes: CPT1A or CPT1C or CPT1B

130. (reversible) (No1)
   0.0057438 prot_P50416 [extracellular] + pmet_HMR_2591_REV [cytosol] => CoA [cytosol] + O-acetylcarnitine [cytosol]
   Genes: CPT1A

131. (arm)
   CoA + O-acetylcarnitine => pmet_HMR_2591  (cytosol)
   Genes: CPT1A or CPT1C or CPT1B

132. (No1)
   0.0057438 prot_P50416 [extracellular] + pmet_HMR_2591 [cytosol] => acetyl-CoA [cytosol] + L-carnitine [cytosol]
   Genes: CPT1A

133. (reversible) (arm)
   L-carnitine + propanoyl-CoA => pmet_HMR_2594_REV  (cytosol)
   Genes: CPT1A or CPT1C or CPT1B

134. (reversible) (No1)
   0.0057438 prot_P50416 [extracellular] + pmet_HMR_2594_REV [cytosol] => CoA [cytosol] + O-propanoylcarnitine [cytosol]
   Genes: CPT1A

135. (arm)
   CoA + O-propanoylcarnitine => pmet_HMR_2594  (cytosol)
   Genes: CPT1A or CPT1C or CPT1B

136. (No1)
   0.0057438 prot_P50416 [extracellular] + pmet_HMR_2594 [cytosol] => L-carnitine [cytosol] + propanoyl-CoA [cytosol]
   Genes: CPT1A

137. (reversible) (arm)
   L-carnitine + malonyl-CoA => pmet_HMR_2599_REV  (cytosol)
   Genes: CPT1A or CPT1C or CPT1B

138. (reversible) (No1)
   0.0057438 prot_P50416 [extracellular] + pmet_HMR_2599_REV [cytosol] => CoA [cytosol] + malonyl-carnitin [cytosol]
   Genes: CPT1A

139. (arm)
   CoA + malonyl-carnitin => pmet_HMR_2599  (cytosol)
   Genes: CPT1A or CPT1C or CPT1B

140. (No1)
   0.0057438 prot_P50416 [extracellular] + pmet_HMR_2599 [cytosol] => L-carnitine [cytosol] + malonyl-CoA [cytosol]
   Genes: CPT1A

141. (reversible) (arm)
   lauroyl-CoA + L-carnitine => pmet_HMR_2602_REV  (cytosol)
   Genes: CPT1A or CPT1C or CPT1B

142. (reversible) (No1)
   0.0057438 prot_P50416 [extracellular] + pmet_HMR_2602_REV [cytosol] => CoA [cytosol] + dodecanoylcarnitine [cytosol]
   Genes: CPT1A

143. (arm)
   CoA + dodecanoylcarnitine => pmet_HMR_2602  (cytosol)
   Genes: CPT1A or CPT1C or CPT1B

144. (No1)
   0.0057438 prot_P50416 [extracellular] + pmet_HMR_2602 [cytosol] => lauroyl-CoA [cytosol] + L-carnitine [cytosol]
   Genes: CPT1A

145. (reversible) (arm)
   L-carnitine + tridecanoyl-CoA => pmet_HMR_2605_REV  (cytosol)
   Genes: CPT1A or CPT1C or CPT1B

146. (reversible) (No1)
   0.0057438 prot_P50416 [extracellular] + pmet_HMR_2605_REV [cytosol] => CoA [cytosol] + tridecanoylcarnitine [cytosol]
   Genes: CPT1A

147. (arm)
   CoA + tridecanoylcarnitine => pmet_HMR_2605  (cytosol)
   Genes: CPT1A or CPT1C or CPT1B

148. (No1)
   0.0057438 prot_P50416 [extracellular] + pmet_HMR_2605 [cytosol] => L-carnitine [cytosol] + tridecanoyl-CoA [cytosol]
   Genes: CPT1A

149. (reversible) (arm)
   L-carnitine + myristoyl-CoA => pmet_HMR_2608_REV  (cytosol)
   Genes: CPT1A or CPT1C or CPT1B

150. (reversible) (No1)
   0.0057438 prot_P50416 [extracellular] + pmet_HMR_2608_REV [cytosol] => CoA [cytosol] + tetradecanoylcarnitine [cytosol]
   Genes: CPT1A

151. (arm)
   CoA + tetradecanoylcarnitine => pmet_HMR_2608  (cytosol)
   Genes: CPT1A or CPT1C or CPT1B

152. (No1)
   0.0057438 prot_P50416 [extracellular] + pmet_HMR_2608 [cytosol] => L-carnitine [cytosol] + myristoyl-CoA [cytosol]
   Genes: CPT1A

153. (reversible) (arm)
   L-carnitine + pentadecanoyl-CoA => pmet_HMR_2623_REV  (cytosol)
   Genes: CPT1A or CPT1C or CPT1B

154. (reversible) (No1)
   0.0057438 prot_P50416 [extracellular] + pmet_HMR_2623_REV [cytosol] => CoA [cytosol] + pentadecanoylcarnitine [cytosol]
   Genes: CPT1A

155. (arm)
   CoA + pentadecanoylcarnitine => pmet_HMR_2623  (cytosol)
   Genes: CPT1A or CPT1C or CPT1B

156. (No1)
   0.0057438 prot_P50416 [extracellular] + pmet_HMR_2623 [cytosol] => L-carnitine [cytosol] + pentadecanoyl-CoA [cytosol]
   Genes: CPT1A

157. (reversible) (arm)
   L-carnitine + palmitoyl-CoA => pmet_HMR_2626_REV  (cytosol)
   Genes: CPT1A or CPT1C or CPT1B

158. (reversible) (No1)
   0.0057438 prot_P50416 [extracellular] + pmet_HMR_2626_REV [cytosol] => CoA [cytosol] + L-palmitoylcarnitine [cytosol]
   Genes: CPT1A

159. (arm)
   CoA + L-palmitoylcarnitine => pmet_HMR_2626  (cytosol)
   Genes: CPT1A or CPT1C or CPT1B

160. (No1)
   0.0057438 prot_P50416 [extracellular] + pmet_HMR_2626 [cytosol] => L-carnitine [cytosol] + palmitoyl-CoA [cytosol]
   Genes: CPT1A

161. (reversible) (arm)
   L-carnitine + palmitoleoyl-CoA => pmet_HMR_2636_REV  (cytosol)
   Genes: CPT1A or CPT1C or CPT1B

162. (reversible) (No1)
   0.0057438 prot_P50416 [extracellular] + pmet_HMR_2636_REV [cytosol] => CoA [cytosol] + palmitoleoyl-carnitine [cytosol]
   Genes: CPT1A

163. (arm)
   CoA + palmitoleoyl-carnitine => pmet_HMR_2636  (cytosol)
   Genes: CPT1A or CPT1C or CPT1B

164. (No1)
   0.0057438 prot_P50416 [extracellular] + pmet_HMR_2636 [cytosol] => L-carnitine [cytosol] + palmitoleoyl-CoA [cytosol]
   Genes: CPT1A

165. (reversible) (arm)
   heptadecanoyl-CoA + L-carnitine => pmet_HMR_2642_REV  (cytosol)
   Genes: CPT1A or CPT1C or CPT1B

166. (reversible) (No1)
   0.0057438 prot_P50416 [extracellular] + pmet_HMR_2642_REV [cytosol] => CoA [cytosol] + heptadecanoylcarnitine [cytosol]
   Genes: CPT1A

167. (arm)
   CoA + heptadecanoylcarnitine => pmet_HMR_2642  (cytosol)
   Genes: CPT1A or CPT1C or CPT1B

168. (No1)
   0.0057438 prot_P50416 [extracellular] + pmet_HMR_2642 [cytosol] => heptadecanoyl-CoA [cytosol] + L-carnitine [cytosol]
   Genes: CPT1A

169. (reversible) (arm)
   L-carnitine + stearoyl-CoA => pmet_HMR_2654_REV  (cytosol)
   Genes: CPT1A or CPT1C or CPT1B

170. (reversible) (No1)
   0.0057438 prot_P50416 [extracellular] + pmet_HMR_2654_REV [cytosol] => CoA [cytosol] + stearoylcarnitine [cytosol]
   Genes: CPT1A

171. (arm)
   CoA + stearoylcarnitine => pmet_HMR_2654  (cytosol)
   Genes: CPT1A or CPT1C or CPT1B

172. (No1)
   0.0057438 prot_P50416 [extracellular] + pmet_HMR_2654 [cytosol] => L-carnitine [cytosol] + stearoyl-CoA [cytosol]
   Genes: CPT1A

173. (reversible) (arm)
   cis-vaccenoyl-CoA + L-carnitine => pmet_HMR_2660_REV  (cytosol)
   Genes: CPT1A or CPT1C or CPT1B

174. (reversible) (No1)
   0.0057438 prot_P50416 [extracellular] + pmet_HMR_2660_REV [cytosol] => CoA [cytosol] + octadecenoylcarnitine(7) [cytosol]
   Genes: CPT1A

175. (arm)
   CoA + octadecenoylcarnitine(7) => pmet_HMR_2660  (cytosol)
   Genes: CPT1A or CPT1C or CPT1B

176. (No1)
   0.0057438 prot_P50416 [extracellular] + pmet_HMR_2660 [cytosol] => cis-vaccenoyl-CoA [cytosol] + L-carnitine [cytosol]
   Genes: CPT1A

177. (reversible) (arm)
   L-carnitine + oleoyl-CoA => pmet_HMR_2663_REV  (cytosol)
   Genes: CPT1A or CPT1C or CPT1B

178. (reversible) (No1)
   0.0057438 prot_P50416 [extracellular] + pmet_HMR_2663_REV [cytosol] => CoA [cytosol] + L-oleoylcarnitine [cytosol]
   Genes: CPT1A

179. (arm)
   CoA + L-oleoylcarnitine => pmet_HMR_2663  (cytosol)
   Genes: CPT1A or CPT1C or CPT1B

180. (No1)
   0.0057438 prot_P50416 [extracellular] + pmet_HMR_2663 [cytosol] => L-carnitine [cytosol] + oleoyl-CoA [cytosol]
   Genes: CPT1A

181. (reversible) (arm)
   L-carnitine + nonadecanoyl-CoA => pmet_HMR_2675_REV  (cytosol)
   Genes: CPT1A or CPT1C or CPT1B

182. (reversible) (No1)
   0.0057438 prot_P50416 [extracellular] + pmet_HMR_2675_REV [cytosol] => CoA [cytosol] + nonadecanoylcarnitine [cytosol]
   Genes: CPT1A

183. (arm)
   CoA + nonadecanoylcarnitine => pmet_HMR_2675  (cytosol)
   Genes: CPT1A or CPT1C or CPT1B

184. (No1)
   0.0057438 prot_P50416 [extracellular] + pmet_HMR_2675 [cytosol] => L-carnitine [cytosol] + nonadecanoyl-CoA [cytosol]
   Genes: CPT1A

185. (reversible) (arm)
   eicosanoyl-CoA + L-carnitine => pmet_HMR_2678_REV  (cytosol)
   Genes: CPT1A or CPT1C or CPT1B

186. (reversible) (No1)
   0.0057438 prot_P50416 [extracellular] + pmet_HMR_2678_REV [cytosol] => CoA [cytosol] + eicosanoylcarnitine [cytosol]
   Genes: CPT1A

187. (arm)
   CoA + eicosanoylcarnitine => pmet_HMR_2678  (cytosol)
   Genes: CPT1A or CPT1C or CPT1B

188. (No1)
   0.0057438 prot_P50416 [extracellular] + pmet_HMR_2678 [cytosol] => eicosanoyl-CoA [cytosol] + L-carnitine [cytosol]
   Genes: CPT1A

189. (reversible) (arm)
   heneicosanoyl-CoA + L-carnitine => pmet_HMR_2699_REV  (cytosol)
   Genes: CPT1A or CPT1C or CPT1B

190. (reversible) (No1)
   0.0057438 prot_P50416 [extracellular] + pmet_HMR_2699_REV [cytosol] => CoA [cytosol] + heneicosanoylcarnitine [cytosol]
   Genes: CPT1A

191. (arm)
   CoA + heneicosanoylcarnitine => pmet_HMR_2699  (cytosol)
   Genes: CPT1A or CPT1C or CPT1B

192. (No1)
   0.0057438 prot_P50416 [extracellular] + pmet_HMR_2699 [cytosol] => heneicosanoyl-CoA [cytosol] + L-carnitine [cytosol]
   Genes: CPT1A

193. (reversible) (arm)
   docosanoyl-CoA + L-carnitine => pmet_HMR_2702_REV  (cytosol)
   Genes: CPT1A or CPT1C or CPT1B

194. (reversible) (No1)
   0.0057438 prot_P50416 [extracellular] + pmet_HMR_2702_REV [cytosol] => CoA [cytosol] + docosanoylcarnitine [cytosol]
   Genes: CPT1A

195. (arm)
   CoA + docosanoylcarnitine => pmet_HMR_2702  (cytosol)
   Genes: CPT1A or CPT1C or CPT1B

196. (No1)
   0.0057438 prot_P50416 [extracellular] + pmet_HMR_2702 [cytosol] => docosanoyl-CoA [cytosol] + L-carnitine [cytosol]
   Genes: CPT1A

197. (reversible) (arm)
   L-carnitine + linolenoyl-CoA => pmet_HMR_2711_REV  (cytosol)
   Genes: CPT1A or CPT1C or CPT1B

198. (reversible) (No1)
   0.0057438 prot_P50416 [extracellular] + pmet_HMR_2711_REV [cytosol] => CoA [cytosol] + octadecatrienoylcarnitine [cytosol]
   Genes: CPT1A

199. (arm)
   CoA + octadecatrienoylcarnitine => pmet_HMR_2711  (cytosol)
   Genes: CPT1A or CPT1C or CPT1B

200. (No1)
   0.0057438 prot_P50416 [extracellular] + pmet_HMR_2711 [cytosol] => L-carnitine [cytosol] + linolenoyl-CoA [cytosol]
   Genes: CPT1A

201. (reversible) (arm)
   L-carnitine + linoleoyl-CoA => pmet_HMR_2742_REV  (cytosol)
   Genes: CPT1A or CPT1C or CPT1B

202. (reversible) (No1)
   0.0057438 prot_P50416 [extracellular] + pmet_HMR_2742_REV [cytosol] => CoA [cytosol] + linoleic-carnitine [cytosol]
   Genes: CPT1A

203. (arm)
   CoA + linoleic-carnitine => pmet_HMR_2742  (cytosol)
   Genes: CPT1A or CPT1C or CPT1B

204. (No1)
   0.0057438 prot_P50416 [extracellular] + pmet_HMR_2742 [cytosol] => L-carnitine [cytosol] + linoleoyl-CoA [cytosol]
   Genes: CPT1A

205. (reversible) (arm)
   gamma-linolenoyl-CoA + L-carnitine => pmet_HMR_2746_REV  (cytosol)
   Genes: CPT1A or CPT1C or CPT1B

206. (reversible) (No1)
   0.0057438 prot_P50416 [extracellular] + pmet_HMR_2746_REV [cytosol] => CoA [cytosol] + gamma-linolenoylcarnitine [cytosol]
   Genes: CPT1A

207. (arm)
   CoA + gamma-linolenoylcarnitine => pmet_HMR_2746  (cytosol)
   Genes: CPT1A or CPT1C or CPT1B

208. (No1)
   0.0057438 prot_P50416 [extracellular] + pmet_HMR_2746 [cytosol] => gamma-linolenoyl-CoA [cytosol] + L-carnitine [cytosol]
   Genes: CPT1A

209. (reversible) (arm)
   dihomo-gamma-linolenoyl-CoA + L-carnitine => pmet_HMR_2752_REV  (cytosol)
   Genes: CPT1A or CPT1C or CPT1B

210. (reversible) (No1)
   0.0057438 prot_P50416 [extracellular] + pmet_HMR_2752_REV [cytosol] => CoA [cytosol] + eicosatrienoylcarnitine [cytosol]
   Genes: CPT1A

211. (arm)
   CoA + eicosatrienoylcarnitine => pmet_HMR_2752  (cytosol)
   Genes: CPT1A or CPT1C or CPT1B

212. (No1)
   0.0057438 prot_P50416 [extracellular] + pmet_HMR_2752 [cytosol] => dihomo-gamma-linolenoyl-CoA [cytosol] + L-carnitine [cytosol]
   Genes: CPT1A

213. (reversible) (arm)
   arachidonyl-CoA + L-carnitine => pmet_HMR_2755_REV  (cytosol)
   Genes: CPT1A or CPT1C or CPT1B

214. (reversible) (No1)
   0.0057438 prot_P50416 [extracellular] + pmet_HMR_2755_REV [cytosol] => arachidonyl-carnitine [cytosol] + CoA [cytosol]
   Genes: CPT1A

215. (arm)
   arachidonyl-carnitine + CoA => pmet_HMR_2755  (cytosol)
   Genes: CPT1A or CPT1C or CPT1B

216. (No1)
   0.0057438 prot_P50416 [extracellular] + pmet_HMR_2755 [cytosol] => arachidonyl-CoA [cytosol] + L-carnitine [cytosol]
   Genes: CPT1A

217. (reversible) (arm)
   L-carnitine + octanoyl-CoA => pmet_HMR_3032_REV  (cytosol)
   Genes: CPT1A or CPT1C or CPT1B

218. (reversible) (No1)
   0.0057438 prot_P50416 [extracellular] + pmet_HMR_3032_REV [cytosol] => CoA [cytosol] + L-octanoylcarnitine [cytosol]
   Genes: CPT1A

219. (arm)
   CoA + L-octanoylcarnitine => pmet_HMR_3032  (cytosol)
   Genes: CPT1A or CPT1C or CPT1B

220. (No1)
   0.0057438 prot_P50416 [extracellular] + pmet_HMR_3032 [cytosol] => L-carnitine [cytosol] + octanoyl-CoA [cytosol]
   Genes: CPT1A

221. (No2)
   0.0057438 prot_Q8TCG5 [extracellular] + pmet_HMR_3032 [cytosol] => L-carnitine [cytosol] + octanoyl-CoA [cytosol]
   Genes: CPT1C

222. (No3)
   0.0057438 prot_Q92523 [extracellular] + pmet_HMR_3032 [cytosol] => L-carnitine [cytosol] + octanoyl-CoA [cytosol]
   Genes: CPT1B

223. (reversible) (No2)
   0.0057438 prot_Q8TCG5 [extracellular] + pmet_HMR_3032_REV [cytosol] => CoA [cytosol] + L-octanoylcarnitine [cytosol]
   Genes: CPT1C

224. (reversible) (No3)
   0.0057438 prot_Q92523 [extracellular] + pmet_HMR_3032_REV [cytosol] => CoA [cytosol] + L-octanoylcarnitine [cytosol]
   Genes: CPT1B

225. (No2)
   0.0057438 prot_Q8TCG5 [extracellular] + pmet_HMR_2755 [cytosol] => arachidonyl-CoA [cytosol] + L-carnitine [cytosol]
   Genes: CPT1C

226. (No3)
   0.0057438 prot_Q92523 [extracellular] + pmet_HMR_2755 [cytosol] => arachidonyl-CoA [cytosol] + L-carnitine [cytosol]
   Genes: CPT1B

227. (reversible) (No2)
   0.0057438 prot_Q8TCG5 [extracellular] + pmet_HMR_2755_REV [cytosol] => arachidonyl-carnitine [cytosol] + CoA [cytosol]
   Genes: CPT1C

228. (reversible) (No3)
   0.0057438 prot_Q92523 [extracellular] + pmet_HMR_2755_REV [cytosol] => arachidonyl-carnitine [cytosol] + CoA [cytosol]
   Genes: CPT1B

229. (No2)
   0.0057438 prot_Q8TCG5 [extracellular] + pmet_HMR_2752 [cytosol] => dihomo-gamma-linolenoyl-CoA [cytosol] + L-carnitine [cytosol]
   Genes: CPT1C

230. (No3)
   0.0057438 prot_Q92523 [extracellular] + pmet_HMR_2752 [cytosol] => dihomo-gamma-linolenoyl-CoA [cytosol] + L-carnitine [cytosol]
   Genes: CPT1B

231. (reversible) (No2)
   0.0057438 prot_Q8TCG5 [extracellular] + pmet_HMR_2752_REV [cytosol] => CoA [cytosol] + eicosatrienoylcarnitine [cytosol]
   Genes: CPT1C

232. (reversible) (No3)
   0.0057438 prot_Q92523 [extracellular] + pmet_HMR_2752_REV [cytosol] => CoA [cytosol] + eicosatrienoylcarnitine [cytosol]
   Genes: CPT1B

233. (No2)
   0.0057438 prot_Q8TCG5 [extracellular] + pmet_HMR_2746 [cytosol] => gamma-linolenoyl-CoA [cytosol] + L-carnitine [cytosol]
   Genes: CPT1C

234. (No3)
   0.0057438 prot_Q92523 [extracellular] + pmet_HMR_2746 [cytosol] => gamma-linolenoyl-CoA [cytosol] + L-carnitine [cytosol]
   Genes: CPT1B

235. (reversible) (No2)
   0.0057438 prot_Q8TCG5 [extracellular] + pmet_HMR_2746_REV [cytosol] => CoA [cytosol] + gamma-linolenoylcarnitine [cytosol]
   Genes: CPT1C